Taurine and hypotaurine metabolism in Nocardia farcinica IFM 10152
Subsystem of 247156.8 (emmamglass/ProbioticsAndWomensHealth), a genome-scale metabolic model of Nocardia farcinica IFM 10152. It holds 6 reactions and 7 genes.
The model file names no subsystems; reactions are grouped by the subsystem or pathway that their identifiers have in BiGG, VMH, KEGG or MetaCyc, so a group may be only a fragment of its pathway.
The model names genes by KEGG entries, such as nfa:NFA_53450. These are probably homologs, not this organism's own genes.

1. Acetate Kinase (Ec:2.7.2.1) (rxn34299_c), EC 2.7.2.15
   ATP + Acetate <-> Acetylphosphate + ADP  (cytosol)
   Genes: nfa:NFA_53450

2. Acetyl-Coa:Phosphate Acetyltransferase (rxn34298_c), EC 2.3.1.8
   Phosphate + Acetyl-CoA <-> CoA + Acetylphosphate  (cytosol)
   Genes: nfa:NFA_53460

3. 3-Sulfino-L-alanine carboxy-lyase (rxn01784_c), EC 4.1.1.15, 4.1.1.29
   H+ + 3-Sulfinoalanine -> Hypotaurine + CO2  (cytosol)
   Genes: nfa:NFA_35400

4. 3-Sulfo-L-Alanine Carboxy-Lyase (Taurine-Forming) (rxn01231_c), EC 4.1.1.-, 4.1.1.15, 4.1.1.29
   L-Cysteate + H+ -> CO2 + Taurine  (cytosol)
   Genes: nfa:NFA_35400

5. Taurine, 2-oxoglutarate:O2 oxidoreductase (sulfite-forming) (rxn03630_c), EC 1.14.11.17
   Taurine + O2 + 2-Oxoglutarate -> Aminoacetaldehyde + CO2 + Succinate + Sulfite  (cytosol)
   Genes: acc:BDGL_001190 or rbm:TEF_08155

6. (5-L-Glutamyl)-Peptide:Taurine 5-Glutamyltransferase (rxn06025_c), EC 2.3.2.2
   (5-L-Glutamyl)-peptide + Taurine <-> 5-Glutamyl-taurine + Peptide  (cytosol)
   Genes: nfa:NFA_35970 or amd:AMED_0106